Pyruvate metabolism in Escherichia coli str. K-12 substr. MG1655
Subsystem of m9-EX_sbt__D_e10.0-EX_arg__L_e10.0Context_Model (extrevaro/e-merlin), a genome-scale metabolic model of Escherichia coli str. K-12 substr. MG1655. It holds 7 reactions and 19 genes.
The model file names no subsystems; reactions are grouped by the subsystem or pathway that their identifiers have in BiGG, VMH, KEGG or MetaCyc, so a group may be only a fragment of its pathway.

reaction | equation | compartment | EC | gene rule | PMID
ACKr: Acetate kinase | Acetate + ATP C10H12N5O13P3 ⇌ Acetyl phosphate + ADP C10H12N5O10P2 | cytosol | 2.7.2.1, 2.7.2.15 | purT [b1849] or ackA [b2296] or tdcD [b3115] | -
PTAr: Phosphotransacetylase | Acetyl-CoA + Phosphate ⇌ Acetyl phosphate + CoA | cytosol | 2.3.1.8 | pta [b2297] or eutD [b2458] | -
ACS: Acetyl-CoA synthetase | Acetate + ATP C10H12N5O13P3 + CoA → Acetyl-CoA + AMP C10H12N5O7P + Diphosphate | cytosol | 6.2.1.1 | acs [b4069] | -
ACALD: Acetaldehyde dehydrogenase (acetylating) | Acetaldehyde + CoA + NAD+ ⇌ Acetyl-CoA + H+ + NADH | cytosol | 1.2.1.10 | mhpF [b0351] or adhE [b1241] | -
POR5: Pyruvate synthase | CoA + 2 Flavodoxin semi oxidized + Pyruvate ⇌ Acetyl-CoA + CO2 + 2 Flavodoxin reduced + H+ | cytosol | - | (fldA [b0684] and ydbK [b1378]) or (ydbK [b1378] and fldB [b2895]) | -
ALCD2x: Alcohol dehydrogenase (ethanol) | Ethanol + NAD+ ⇌ Acetaldehyde + H+ + NADH | cytosol | 1.1.1.1, 1.1.1.71 | frmA [b0356] or adhE [b1241] or adhP [b1478] | -
PFL: Pyruvate formate lyase | CoA + Pyruvate → Acetyl-CoA + Formate | cytosol | 2.3.1.54 | (pflA [b0902] and pflB [b0903]) or (pflA [b0902] and tdcE [b3114]) or (pflD [b3951] and pflC [b3952]) or (pflA [b0902] and pflB [b0903] and grcA [b2579]) | -